beta-Alanine metabolism - Desulfurococcus amylolyticus DSM 16532
KEGG pathway dfd00410
Organism: Desulfurococcus amylolyticus DSM 16532 (Prokaryotes > Archaea > Thermoproteota > Desulfurococcus)
Genes are placed on KEGG's reference pathway by orthology. The organism may not use every step.
Class: Metabolism > Metabolism of other amino acids

## Reactions
  beta-Alanine <=> 3-Oxopropanoate. beta-Alanine + 2-Oxoglutarate <=> 3-Oxopropanoate + L-Glutamate (R00908, EC 2.6.1.19). Catalysed by 4-aminobutyrate aminotransferase: Desfe_0004, Desfe_0200, Desfe_0775.
  beta-Alanine => D-4'-Phosphopantothenate. ATP + (R)-4-Phosphopantoate + beta-Alanine <=> AMP + Diphosphate + D-4'-Phosphopantothenate (R09379, EC 6.3.2.36). Catalysed by 4-phosphopantoate---beta-alanine ligase: Desfe_0418.
  L-Aspartate => beta-Alanine. L-Aspartate <=> beta-Alanine + CO2 (R00489, EC 4.1.1.11). Catalysed by tyrosine decarboxylase / aspartate 1-decarboxylase: Desfe_0121.
